The Consensus Genome-Scale Metabolic Model of Yeast (saranicolesousa/S4WC): Dipeptidases
Organism: Saccharomyces cerevisiae S288C
12 reactions and 3 genes.

1. Methionine aminopeptidase 2 (MAP 2) (MetAP 2) (EC 3.4.11.18) (Peptidase M)
   H2O + Met-Ala ⇌ L-methionine + L-alanine  (vacuole)
   Genes: MAP2 [YBL091C] or MAP1 [YLR244C]
   Note: added after new annotation (PR #142)

2. Vacuolar aminopeptidase 1 (EC 3.4.11.22) (Aminopeptidase yscI) (Leucine aminopeptidase IV) (LAPIV) (Lysosomal aminopeptidase III) (Polypeptidase) (Vacuolar aminopeptidase I)
   H2O + Ala-Gly ⇌ L-alanine + L-glycine  (vacuole)
   Genes: APE1 [YKL103C]
   Note: added after new annotation (PR #142)

3. Vacuolar aminopeptidase 1 (EC 3.4.11.22) (Aminopeptidase yscI) (Leucine aminopeptidase IV) (LAPIV) (Lysosomal aminopeptidase III) (Polypeptidase) (Vacuolar aminopeptidase I)
   H2O + Ala-Leu ⇌ L-leucine + L-alanine  (vacuole)
   Genes: APE1 [YKL103C]
   Note: added after new annotation (PR #142)

4. dipeptidase, EC 3.4.13.18
   H2O + Gly-Met → L-methionine + L-glycine  (vacuole)
   Note: added after the Biolog update (PR #149); rhea:37323;Gly-Met_N Source

5. dipeptidase, EC 3.4.13.18
   H2O + Ala-Asp → L-aspartate + L-alanine  (vacuole)
   Note: added after the Biolog update (PR #149); rhea:37267;Ala-Asp_N Source

6. L-alanyl-gamma-L-glutamate peptidase, EC 3.4.13.18
   H2O + Ala-Glu → L-glutamate + L-alanine  (vacuole)
   Note: added after the Biolog update (PR #149); rhea:29335;Ala-Glu_N Source

7. cytosol nonspecific dipeptidase, EC 3.4.13.18
   H2O + Ala-Gln → L-glutamine + L-alanine  (vacuole)
   Note: added after the Biolog update (PR #149); rhea:37275;Ala-Gln_N Source

8. Cytosol non-specific dipeptidase, EC 3.4.13.18
   H2O + Ala-His → L-histidine + L-alanine  (vacuole)
   Note: added after the Biolog update (PR #149); rhea:37283;Ala-His_N Source

9. Cytosol non-specific dipeptidase, EC 3.4.13.18
   H2O + Ala-Thr → L-alanine + L-threonine  (vacuole)
   Note: added after the Biolog update (PR #149); rhea:37299;Ala-Thr_N Source

10. Cytosol non-specific dipeptidase, EC 3.4.13.18
   H2O + Gly-Asn → L-asparagine + L-glycine  (vacuole)
   Note: added after the Biolog update (PR #149); rhea:37307;Gly-Asn_N Source

11. Cytosol non-specific dipeptidase, EC 3.4.13.18
   H2O + Gly-Gln → L-glutamine + L-glycine  (vacuole)
   Note: added after the Biolog update (PR #149); rhea:37315;Gly-Gln_N Source

12. cytosol nonspecific dipeptidase, EC 3.4.13.18
   H2O + Gly-Glu → L-glutamate + L-glycine  (vacuole)
   Note: added after the Biolog update (PR #149); rhea:36463;Gly-Glu_N Source

Genes: MAP2, MAP1, APE1